One subsystem of AGORA2 Escherichia coli O104 H4 str Ec11 5603, a genome-scale metabolic model of Escherichia coli O104 H4 str Ec11 5603, version 2.01: 12 reactions and 24 genes.

- L-cysteinylglycine + H2O => L-cysteine + Glycine in the cytosol. Alanyl Aminopeptidase (Cys-Gly) (EC 3.4.11.1, 3.4.11.2, 3.4.11.23, 3.4.13.-, 3.4.13.18), encoded by (BAE71_RS02500 or WP_001018194.1) or BAE71_RS00800 or BAE71_RS16290 or BAE71_RS06730 or BAE71_RS02965 or BAE71_RS06190 or (WP_000133582.1 or BAE71_RS16970) or (BAE71_RS06190 or BAE71_RS01270).
- ATP + L-cysteine + L-glutamate => ADP + gamma-L-Glutamyl-L-cysteine + H+ + phosphate in the cytosol. Gamma-Glutamylcysteine Synthetase (EC 6.3.2.2), encoded by WP_000611800.1 or BAE71_RS17705 or WP_001130707.1.
- ATP + gamma-L-Glutamyl-L-cysteine + Glycine => ADP + Reduced glutathione + H+ + phosphate in the cytosol. Glutathione Synthetase (EC 6.3.2.3), encoded by BAE71_RS19150 or WP_000593273.1.
- 15(S)-HPETE(1-) + 2 Reduced glutathione <=> Oxidized glutathione + H2O + (15S)-15-Hydroxy-5,8,11-cis-13-trans-eicosatetraenoate in the cytosol. Glutathione: 15-HPETE oxidoreductase, encoded by WP_001154183.1 or BAE71_RS11935.
- 2 Reduced glutathione + NADP+ <=> Oxidized glutathione + H+ + NADPH in the cytosol. glutathione disulfide reductase (EC 1.8.1.7), encoded by BAE71_RS22490 or WP_000160808.1.
- 2 Reduced glutathione + Hydrogen peroxide => Oxidized glutathione + 2 H2O in the cytosol. Glutathione Peroxidase (EC 1.11.1.9), encoded by (BAE71_RS11935 or WP_001154183.1) or (WP_001154183.1 or BAE71_RS11935).
- (gamma-Glutamylcysteine)n-glycine + Reduced glutathione <=> [Glu(-Cys)]n+1-Gly + Glycine in the cytosol. Glutathione:poly(4-glutamyl-cysteinyl)glycine 4-glutamylcysteinyltransferase, encoded by WP_000595090.1.
- 5-oxoprolinate + ATP + 2 H2O => ADP + L-glutamate + H+ + phosphate in the cytosol. 5-Oxoproline Amidohydrolase (ATP-Hydrolysing) (Ir) (EC 3.5.2.9), encoded by WP_000105559.1 or BAE71_RS19095.
- L-3-Cyanoalanine + L-glutamate + H+ <=> gamma-Glutamyl-beta-cyanoalanine + H2O in the cytosol. (5-Glutamyl)-peptide:amino-acid 5-glutamyltransferase (EC 2.3.2.2), encoded by BAE71_RS22070.
- L-3-Cyanoalanine + L-glutamate + 2 H+ => gamma-Glutamyl-3-aminopropiononitrile + CO2 + H2O in the cytosol. (5-Glutamyl)-peptide:amino-acid 5-glutamyltransferase (EC 2.3.2.2), encoded by BAE71_RS22070.
- L-cysteinylglycine + L-glutamate => Reduced glutathione + H2O in the cytosol. Gamma-glutamyltransferase (EC 2.3.2.2), encoded by BAE71_RS22070.
- N1,N8-Bis(glutathionyl)spermidine + Hydroperoxide <=> H2O + ROH + Trypanothione disulfide in the cytosol. trypanothione:hydroperoxide oxidoreductase, encoded by WP_001068682.1.

Genes: BAE71_RS22070, BAE71_RS02500, WP_001018194.1, BAE71_RS00800, BAE71_RS16290, BAE71_RS06730, BAE71_RS02965, BAE71_RS06190, WP_000133582.1, BAE71_RS16970, BAE71_RS01270, WP_000611800.1, BAE71_RS17705, WP_001130707.1, WP_001154183.1, BAE71_RS11935, BAE71_RS22490, WP_000160808.1, BAE71_RS19150, WP_000593273.1, WP_000105559.1, BAE71_RS19095, WP_000595090.1, WP_001068682.1

Subsystem: Glutathione metabolism